One subsystem of blankName (saracardoso/Metabolic_Models), a genome-scale metabolic model of Homo sapiens: 10 reactions and 3 genes.

reaction | equation | compartment | EC | gene rule | PMID
3- (4-Hydroxyphenyl-)Lactate Formation | 4-hydroxyphenylpyruvate + H+ + NADH → NAD+ + 4-hydroxyphenyllactate | mitochondria | - | - | 11583838, 12232327
4-Hydroxycinnamate Formation | 4-hydroxyphenyllactate → H2O + 4-coumarate | mitochondria | - | - | 11583838, 12232327
P-Coumaroyl Coenzyme A Formation | ATP + CoA + 4-coumarate → AMP + PPi + 4-coumaroyl-CoA | mitochondria | 6.2.1.12 | - | 11583838, 12232327
4-Hydroxybenzoyl Coenzyme A Formation | CoA + H2O + NAD+ + 4-coumaroyl-CoA → acetyl-CoA + H+ + NADH + 4-hydroxybenzoyl-CoA | mitochondria | - | - | 11583838, 12232327
4-Hydroxybenzoate Formation | H2O + 4-hydroxybenzoyl-CoA → 4-hydroxybenzoate + CoA + H+ | mitochondria | - | - | 11583838, 12232327
Hydroxylation of 3-Decaprenyl-4-Hydroxybenzoate (NADH) | 3-decaprenyl-4-hydroxybenzoate + H+ + NADH + O2 → 3,4-dihydroxy-5-all-trans-decaprenylbenzoate + H2O + NAD+ | mitochondria | - | - | 11051212 Closed in the default model.
Ubiquinone Biosynthesis Monooxgenase Coq6 | 2-methoxy-6-(all-trans-decaprenyl)phenol + O2 → H2O + 2-Decaprenyl-6-Methoxy-1,4-Benzoquinone | mitochondria | - | COQ6 | 11051212, 1965190, 7380842
Ubiquinone Biosynthesis Methyltransferase Coq5 | SAM + 2-Decaprenyl-6-Methoxy-1,4-Benzoquinone → H+ + SAH + 2-Decaprenyl-6-Methoxy-3-Methyl-1,4-Benzoquinone | mitochondria | - | - | 10777520, 1965190, 7380842
Ubiquinone Biosynthesis Coq7 | H+ + NADPH + O2 + 2-Decaprenyl-6-Methoxy-3-Methyl-1,4-Benzoquinone → H2O + NADP+ + 2-Decaprenyl-5-Hydroxy-6-Methoxy-3-Methyl-1,4-Benzoquinone | mitochondria | 3.1.1.1 | COQ7 | 11051212, 1965190, 7380842
Methyltransferase Coq3 | SAM + 2-Decaprenyl-5-Hydroxy-6-Methoxy-3-Methyl-1,4-Benzoquinone → H+ + SAH + ubiquinone | mitochondria | - | COQ3 | 10777520, 11051212, 1965190, 7380842

Genes: COQ3, COQ6, COQ7

Subsystem: Ubiquinone synthesis